Mycoplasma_genitalium_G-37_SEED_model (yw595/SEED): Reactions with no subsystem
Organism: Mycoplasmoides genitalium
88 reactions and 117 genes.

reaction | equation | compartment | EC | gene rule | PMID
rxn10060: NAD kinase (dTTP) | NAD + TTP <=> NADP + dTDP | cytosol | 2.7.1.23 | peg.130 | -
rxn12634: aminopeptidase | H2O + gly-glu-L <=> L-Glutamate + Glycine | cytosol | - | (peg.175) or (peg.335) or (peg.407) | -
rxn05296: Protein synthesis (B. subtilis) | 0.4928 L-Glutamate + 0.7723 Glycine + 0.5051 L-Alanine + 0.6114 L-Lysine + 0.2801 L-Aspartate + 0.3653 L-Arginine + 0.4928 L-Glutamine + 0.4091 L-Serine + 0.2145 L-Methionine + 0.1028 L-Tryptophan + 0.3329 L-Phenylalanine + 0.2097 L-Tyrosine + 0.1073 L-Cysteine + 0.6555 L-Leucine + 0.1546 L-Histidine + 0.3041 L-Proline + 0.2801 L-Asparagine + 0.5807 L-Valine + 0.3526 L-Threonine + 0.5107 L-Isoleucine <=> Protein | cytosol | - | (peg.100 and peg.101 and peg.102 and peg.115 and peg.128 and peg.138 and peg.153 and peg.154 and peg.155 and peg.156 and peg.157 and peg.158 and peg.159 and peg.160 and peg.161 and peg.162 and peg.163 and peg.164 and peg.165 and peg.166 and peg.167 and peg.168 and peg.169 and peg.170 and peg.171 and peg.172 and peg.177 and peg.178 and peg.179 and peg.181 and peg.196 and peg.197 and peg.199 and peg.200 and peg.21 and peg.214 and peg.238 and peg.240 and peg.259 and peg.264 and peg.274 and peg.291 and peg.301 and peg.320 and peg.336 and peg.345 and peg.35 and peg.358 and peg.36 and peg.375 and peg.376 and peg.377 and peg.378 and peg.380 and peg.390 and peg.393 and peg.431 and peg.432 and peg.438 and peg.440 and peg.457 and peg.459 and peg.468 and peg.475 and peg.479 and peg.5 and peg.56 and peg.72 and peg.84 and peg.86 and peg.89 and peg.90 and peg.92 and peg.94 and peg.95) or (peg.100 and peg.101 and peg.102 and peg.115 and peg.128 and peg.138 and peg.153 and peg.154 and peg.155 and peg.156 and peg.157 and peg.158 and peg.159 and peg.160 and peg.161 and peg.162 and peg.163 and peg.164 and peg.165 and peg.166 and peg.167 and peg.168 and peg.169 and peg.170 and peg.171 and peg.172 and peg.177 and peg.178 and peg.179 and peg.181 and peg.196 and peg.197 and peg.199 and peg.200 and peg.21 and peg.214 and peg.238 and peg.240 and peg.259 and peg.264 and peg.274 and peg.291 and peg.301 and peg.320 and peg.336 and peg.345 and peg.35 and peg.358 and peg.36 and peg.375 and peg.376 and peg.377 and peg.378 and peg.380 and peg.390 and peg.393 and peg.431 and peg.432 and peg.438 and peg.440 and peg.457 and peg.459 and peg.468 and peg.475 and peg.479 and peg.5 and peg.56 and peg.72 and peg.84 and peg.86 and peg.89 and peg.90 and peg.92 and peg.94 and peg.95) | -
rxn12640: aminopeptidase | H2O + ala-L-glu-L <=> L-Glutamate + L-Alanine | cytosol | - | (peg.175) or (peg.335) or (peg.407) | -
rxn12643: aminopeptidase | H2O + Ala-Leu <=> L-Alanine + L-Leucine | cytosol | 3.4.13.18 | (peg.175) or (peg.335) or (peg.407) | -
rxn12636: aminopeptidase | H2O + H+ + met-L-ala-L <=> L-Alanine + L-Methionine | cytosol | - | (peg.175) or (peg.335) or (peg.407) | -
rxn12644: aminopeptidase | H2O + ala-L-Thr-L <=> L-Alanine + L-Threonine | cytosol | - | (peg.175) or (peg.335) or (peg.407) | -
rxn12639: aminopeptidase | H2O + Ala-Gln <=> L-Alanine + L-Glutamine | cytosol | 3.4.13.18 | (peg.175) or (peg.335) or (peg.407) | -
rxn12641: aminopeptidase | H2O + L-alanylglycine <=> Glycine + L-Alanine | cytosol | 3.4.13.18 | (peg.175) or (peg.335) or (peg.407) | -
rxn12847: Gly-Try aminopeptidase | H2O + Gly-Tyr <=> Glycine + L-Tyrosine | cytosol | 3.4.11.2 | (peg.175) or (peg.335) or (peg.407) | -
rxn12646: aminopeptidase | H2O + Gly-Gln <=> Glycine + L-Glutamine | cytosol | 3.4.13.18 | (peg.175) or (peg.335) or (peg.407) | -
rxn12845: Gly-Leu aminopeptidase | H2O + Gly-Leu <=> Glycine + L-Leucine | cytosol | 3.4.11.2 | (peg.175) or (peg.335) or (peg.407) | -
rxn12846: Gly-Phe aminopeptidase | H2O + Gly-Phe <=> Glycine + L-Phenylalanine | cytosol | 3.4.11.2 | (peg.175) or (peg.335) or (peg.407) | -
rxn12645: aminopeptidase | H2O + gly-asn-L <=> Glycine + L-Asparagine | cytosol | - | (peg.175) or (peg.335) or (peg.407) | -
rxn12635: aminopeptidase | H2O + Gly-Met <=> Glycine + L-Methionine | cytosol | 3.4.13.18 | (peg.175) or (peg.335) or (peg.407) | -
rxn12637: aminopeptidase | H2O + gly-asp-L <=> Glycine + L-Aspartate | cytosol | 3.4.13.18 | (peg.175) or (peg.335) or (peg.407) | -
rxn12844: Gly-Cys aminopeptidase | H2O + Gly-Cys <=> Glycine + L-Cysteine | cytosol | 3.4.11.2 | (peg.175) or (peg.335) or (peg.407) | -
rxn09310: thiazole phosphate synthesis | ATP + L-Tyrosine + L-Cysteine + 1-deoxy-D-xylulose5-phosphate => H2O + CO2 + PPi + AMP + L-Alanine + 4-Methyl-5--2-phosphoethyl-thiazole + 4-Hydroxy-benzylalcohol | cytosol | - | peg.349 and peg.387 | -
rxn12633: aminopeptidase | H2O + ala-L-asp-L <=> L-Alanine + L-Aspartate | cytosol | 3.4.13.18 | (peg.175) or (peg.335) or (peg.407) | -
rxn12642: aminopeptidase | H2O + Ala-His <=> L-Alanine + L-Histidine | cytosol | 3.4.13.18 | (peg.175) or (peg.335) or (peg.407) | -
rxn12638: aminopeptidase | H2O + gly-pro-L => Glycine + H+ + L-Proline | cytosol | - | (peg.175) or (peg.335) or (peg.407) | -
rxn09296: hydrogen peroxide reductase (thioredoxin) | H2O2 + trdrd => 2 H2O + trdox | cytosol | 1.11.1.- | peg.126 | -
rxn10052: adenylate kinase (Inorganic triphosphate) | AMP + H+ + Triphosphate <=> ADP + PPi | cytosol | 2.7.4.3 | peg.174 | -
rxn09562: guanylate kinase (GMP:dATP) | dATP + GMP <=> GDP + dADP | cytosol | 2.7.4.8 | peg.109 | -
rxn05295: mRNA synthesis | 0.7706 ATP + 0.9496 GTP + 0.5853 CTP + 0.6331 UTP <=> 2.9386 PPi + mRNA | cytosol | - | peg.143 and peg.180 and peg.255 and peg.304 and peg.353 and peg.354 and peg.458 and peg.478 | -
rxn08669: Glycerophosphodiester phosphodiesterase (Glycerophosphoglycerol) | H2O + Glycerophosphoglycerol <=> Glycerol-3-phosphate + Glycerol | cytosol | 3.1.4.46 | (peg.302) or (peg.401) | -
rxn10259: isoheptadecanoyl-CDPdiacylglycerol:sn-glycerol-3-phosphate 3-phosphatidyltransferase | Glycerol-3-phosphate + CDP-1,2-diisoheptadecanoylglycerol <=> CMP + Diisoheptadecanoylphosphatidylglycerophosphate | cytosol | 2.7.8.5 | peg.116 | -
rxn10261: isotetradecanoyl-CDPdiacylglycerol:sn-glycerol-3-phosphate 3-phosphatidyltransferase | Glycerol-3-phosphate + CDP-1,2-diisotetradecanoylglycerol <=> CMP + Diisotetradecanoylphosphatidylglycerophosphate | cytosol | 2.7.8.5 | peg.116 | -
rxn10263: anteisopentadecanoyl-CDPdiacylglycerol:sn-glycerol-3-phosphate 3-phosphatidyltransferase | Glycerol-3-phosphate + CDP-1,2-dianteisopentadecanoylglycerol <=> CMP + Dianteisopentadecanoylphosphatidylglycerophosphate | cytosol | 2.7.8.5 | peg.116 | -
rxn08548: glycerol-3-phosphate acyltransferase (C14:1) | Glycerol-3-phosphate + Tetradecenoyl-ACP => ACP + 1-tetradec-7-enoyl-sn-glycerol 3-phosphate | cytosol | 2.3.1.15 | peg.253 and peg.383 | -
rxn08085: 1-tetradec-7-enoyl-sn-glycerol 3-phosphate O-acyltransferase (n-C14:1) | Tetradecenoyl-ACP + 1-tetradec-7-enoyl-sn-glycerol 3-phosphate => ACP + 1,2-ditetradec-7-enoyl-sn-glycerol 3-phosphate | cytosol | 2.3.1.51 | peg.217 | -
rxn08308: CDP-diacylglycerol synthetase (n-C14:1) | CTP + 1,2-ditetradec-7-enoyl-sn-glycerol 3-phosphate <=> PPi + CDP-1,2-ditetradec-7-enoylglycerol | cytosol | 2.7.7.41 | peg.450 | -
rxn09110: Phosphatidylglycerol synthase (n-C14:1) | Glycerol-3-phosphate + CDP-1,2-ditetradec-7-enoylglycerol <=> CMP + Phosphatidylglycerophosphate ditetradec-7-enoyl | cytosol | 2.7.8.5 | peg.116 | -
rxn08546: glycerol-3-phosphate acyltransferase (C12:0) | Glycerol-3-phosphate + Dodecanoyl-ACP => ACP + 1-dodecanoyl-sn-glycerol 3-phosphate | cytosol | 2.3.1.15 | peg.253 and peg.383 | -
rxn08083: 1-tetradecanoyl-sn-glycerol 3-phosphate O-acyltransferase (n-C12:0) | Dodecanoyl-ACP + 1-dodecanoyl-sn-glycerol 3-phosphate => ACP + 1,2-didodecanoyl-sn-glycerol 3-phosphate | cytosol | 2.3.1.51 | peg.217 | -
rxn08306: CDP-diacylglycerol synthetase (n-C12:0) | CTP + 1,2-didodecanoyl-sn-glycerol 3-phosphate <=> PPi + CDP-1,2-didodecanoylglycerol | cytosol | 2.7.7.41 | peg.450 | -
rxn09108: Phosphatidylglycerol synthase (n-C12:0) | Glycerol-3-phosphate + CDP-1,2-didodecanoylglycerol <=> CMP + Phosphatidylglycerophosphate didodecanoyl | cytosol | 2.7.8.5 | peg.116 | -
rxn10207: isotetradecanoyl-glycerol-3-phosphate O-acyltransferase | Glycerol-3-phosphate + fa1coa => CoA + 1-isotetradecanoyl-sn-glycerol 3-phosphate | cytosol | 2.3.1.15 | peg.253 and peg.383 | -
rxn10216: isotetradecanoyl-1-acylglycerol-3-phosphate O-acyltransferase | fa1coa + 1-isotetradecanoyl-sn-glycerol 3-phosphate => CoA + 1,2-diisotetradecanoyl-sn-glycerol 3-phosphate | cytosol | 2.3.1.51 | peg.217 | -
rxn10222: isotetradecanoyl-phosphatidate cytidylyltransferase | CTP + 1,2-diisotetradecanoyl-sn-glycerol 3-phosphate <=> PPi + CDP-1,2-diisotetradecanoylglycerol | cytosol | 2.7.7.41 | peg.450 | -
rxn08552: glycerol-3-phosphate acyltransferase (C18:1) | Glycerol-3-phosphate + Octadecenoyl-ACP => ACP + 1-octadec-11-enoyl-sn-glycerol 3-phosphate | cytosol | 2.3.1.15 | peg.253 and peg.383 | -
rxn08089: 1-octadec-7-enoyl-sn-glycerol 3-phosphate O-acyltransferase (n-C18:1) | Octadecenoyl-ACP + 1-octadec-11-enoyl-sn-glycerol 3-phosphate => ACP + 1,2-dioctadec-11-enoyl-sn-glycerol 3-phosphate | cytosol | 2.3.1.51 | peg.217 | -
rxn08312: CDP-diacylglycerol synthetase (n-C18:1) | CTP + 1,2-dioctadec-11-enoyl-sn-glycerol 3-phosphate <=> PPi + CDP-1,2-dioctadec-11-enoylglycerol | cytosol | 2.7.7.41 | peg.450 | -
rxn09114: Phosphatidylglycerol synthase (n-C18:1) | Glycerol-3-phosphate + CDP-1,2-dioctadec-11-enoylglycerol <=> CMP + Phosphatidylglycerophosphate dioctadec-11-enoyl | cytosol | 2.7.8.5 | peg.116 | -
rxn08550: glycerol-3-phosphate acyltransferase (C16:1) | Glycerol-3-phosphate + Hexadecenoyl-ACP => ACP + 1-hexadec-9-enoyl-sn-glycerol 3-phosphate | cytosol | 2.3.1.15 | peg.253 and peg.383 | -
rxn08087: 1-hexadec-7-enoyl-sn-glycerol 3-phosphate O-acyltransferase (n-C16:1) | Hexadecenoyl-ACP + 1-hexadec-9-enoyl-sn-glycerol 3-phosphate => ACP + 1,2-dihexadec-9-enoyl-sn-glycerol 3-phosphate | cytosol | 2.3.1.51 | peg.217 | -
rxn08310: CDP-diacylglycerol synthetase (n-C16:1) | CTP + 1,2-dihexadec-9-enoyl-sn-glycerol 3-phosphate <=> PPi + CDP-1,2-dihexadec-9-enoylglycerol | cytosol | 2.7.7.41 | peg.450 | -
rxn09112: Phosphatidylglycerol synthase (n-C16:1) | Glycerol-3-phosphate + CDP-1,2-dihexadec-9-enoylglycerol <=> CMP + Phosphatidylglycerophosphate dihexadec-9-enoyl | cytosol | 2.7.8.5 | peg.116 | -
rxn10209: anteisopentadecanoyl-glycerol-3-phosphate O-acyltransferase | Glycerol-3-phosphate + fa4coa => CoA + 1-anteisopentadecanoyl-sn-glycerol 3-phosphate | cytosol | 2.3.1.15 | peg.253 and peg.383 | -
rxn10218: anteisopentadecanoyl-1-acylglycerol-3-phosphate O-acyltransferase | fa4coa + 1-anteisopentadecanoyl-sn-glycerol 3-phosphate => CoA + 1,2-dianteisopentadecanoyl-sn-glycerol 3-phosphate | cytosol | 2.3.1.51 | peg.217 | -
rxn10224: anteisopentadecanoyl-phosphatidate cytidylyltransferase | CTP + 1,2-dianteisopentadecanoyl-sn-glycerol 3-phosphate <=> PPi + CDP-1,2-dianteisopentadecanoylglycerol | cytosol | 2.7.7.41 | peg.450 | -
rxn10203: myristoyl-glycerol-3-phosphate O-acyltransferase | Glycerol-3-phosphate + Myristoyl-CoA => CoA + 1-tetradecanoyl-sn-glycerol 3-phosphate | cytosol | 2.3.1.15 | peg.253 and peg.383 | -
rxn08084: 1-tetradecanoyl-sn-glycerol 3-phosphate O-acyltransferase (n-C14:0) | Myristoyl-ACP + 1-tetradecanoyl-sn-glycerol 3-phosphate => ACP + 1,2-ditetradecanoyl-sn-glycerol 3-phosphate | cytosol | 2.3.1.51 | peg.217 | -
rxn08307: CDP-diacylglycerol synthetase (n-C14:0) | CTP + 1,2-ditetradecanoyl-sn-glycerol 3-phosphate <=> PPi + CDP-1,2-ditetradecanoylglycerol | cytosol | 2.7.7.41 | peg.450 | -
rxn09109: Phosphatidylglycerol synthase (n-C14:0) | Glycerol-3-phosphate + CDP-1,2-ditetradecanoylglycerol <=> CMP + Phosphatidylglycerophosphate ditetradecanoyl | cytosol | 2.7.8.5 | peg.116 | -
rxn10212: myristoyl-1-acylglycerol-3-phosphate O-acyltransferase | Myristoyl-CoA + 1-tetradecanoyl-sn-glycerol 3-phosphate => CoA + 1,2-ditetradecanoyl-sn-glycerol 3-phosphate | cytosol | 2.3.1.51 | peg.217 | -
rxn10205: isoheptadecanoyl-glycerol-3-phosphate O-acyltransferase | Glycerol-3-phosphate + fa11coa => CoA + 1-isoheptadecanoyl-sn-glycerol 3-phosphate | cytosol | 2.3.1.15 | peg.253 and peg.383 | -
rxn10214: isoheptadecanoyl-1-acylglycerol-3-phosphate O-acyltransferase | fa11coa + 1-isoheptadecanoyl-sn-glycerol 3-phosphate => CoA + 1,2-diisoheptadecanoyl-sn-glycerol 3-phosphate | cytosol | 2.3.1.51 | peg.217 | -
rxn10220: isoheptadecanoyl-phosphatidate cytidylyltransferase | CTP + 1,2-diisoheptadecanoyl-sn-glycerol 3-phosphate <=> PPi + CDP-1,2-diisoheptadecanoylglycerol | cytosol | 2.7.7.41 | peg.450 | -
rxn10202: palmitoyl-glycerol-3-phosphate O-acyltransferase | Glycerol-3-phosphate + Palmitoyl-CoA => CoA + 1-hexadecanoyl-sn-glycerol 3-phosphate | cytosol | 2.3.1.15 | peg.253 and peg.383 | -
rxn10211: palmitoyl-1-acylglycerol-3-phosphate O-acyltransferase | Palmitoyl-CoA + 1-hexadecanoyl-sn-glycerol 3-phosphate => CoA + 1,2-dihexadecanoyl-sn-glycerol 3-phosphate | cytosol | 2.3.1.51 | peg.217 | -
rxn08309: CDP-diacylglycerol synthetase (n-C16:0) | CTP + 1,2-dihexadecanoyl-sn-glycerol 3-phosphate <=> PPi + CDP-1,2-dihexadecanoylglycerol | cytosol | 2.7.7.41 | peg.450 | -
rxn09111: Phosphatidylglycerol synthase (n-C16:0) | Glycerol-3-phosphate + CDP-1,2-dihexadecanoylglycerol <=> CMP + Phosphatidylglycerophosphate dihexadecanoyl | cytosol | 2.7.8.5 | peg.116 | -
rxn08086: 1-hexadecanoyl-sn-glycerol 3-phosphate O-acyltransferase (n-C16:0) | Palmitoyl-ACP + 1-hexadecanoyl-sn-glycerol 3-phosphate => ACP + 1,2-dihexadecanoyl-sn-glycerol 3-phosphate | cytosol | 2.3.1.51 | peg.217 | -
rxn08549: glycerol-3-phosphate acyltransferase (C16:0) | Glycerol-3-phosphate + Palmitoyl-ACP => ACP + 1-hexadecanoyl-sn-glycerol 3-phosphate | cytosol | 2.3.1.15 | peg.253 and peg.383 | -
rxn09113: Phosphatidylglycerol synthase (n-C18:0) | Glycerol-3-phosphate + CDP-1,2-dioctadecanoylglycerol <=> CMP + Phosphatidylglycerophosphate dioctadecanoyl | cytosol | 2.7.8.5 | peg.116 | -
rxn08551: glycerol-3-phosphate acyltransferase (C18:0) | Glycerol-3-phosphate + Octadecanoyl-ACP => ACP + 1-octadecanoyl-sn-glycerol 3-phosphate | cytosol | 2.3.1.15 | peg.253 and peg.383 | -
rxn08088: 1-octadecanoyl-sn-glycerol 3-phosphate O-acyltransferase (n-C18:0) | Octadecanoyl-ACP + 1-octadecanoyl-sn-glycerol 3-phosphate => ACP + 1,2-dioctadecanoyl-sn-glycerol 3-phosphate | cytosol | 2.3.1.51 | peg.217 | -
rxn08311: CDP-diacylglycerol synthetase (n-C18:0) | CTP + 1,2-dioctadecanoyl-sn-glycerol 3-phosphate <=> PPi + CDP-1,2-dioctadecanoylglycerol | cytosol | 2.7.7.41 | peg.450 | -
rxn10213: stearoyl-1-acylglycerol-3-phosphate O-acyltransferase | strcoa + 1-octadecanoyl-sn-glycerol 3-phosphate => CoA + 1,2-dioctadecanoyl-sn-glycerol 3-phosphate | cytosol | 2.3.1.51 | peg.217 | -
rxn10208: isopentadecanoyl-glycerol-3-phosphate O-acyltransferase | Glycerol-3-phosphate + fa3coa => CoA + 1-isopentadecanoyl-sn-glycerol 3-phosphate | cytosol | 2.3.1.15 | peg.253 and peg.383 | -
rxn10217: isopentadecanoyl-1-acylglycerol-3-phosphate O-acyltransferase | fa3coa + 1-isopentadecanoyl-sn-glycerol 3-phosphate => CoA + 1,2-diisopentadecanoyl-sn-glycerol 3-phosphate | cytosol | 2.3.1.51 | peg.217 | -
rxn10223: isopentadecanoyl-phosphatidate cytidylyltransferase | CTP + 1,2-diisopentadecanoyl-sn-glycerol 3-phosphate <=> PPi + CDP-1,2-diisopentadecanoylglycerol | cytosol | 2.7.7.41 | peg.450 | -
rxn10262: isopentadecanoyl-CDPdiacylglycerol:sn-glycerol-3-phosphate 3-phosphatidyltransferase | Glycerol-3-phosphate + CDP-1,2-diisopentadecanoylglycerol <=> CMP + Diisopentadecanoylphosphatidylglycerophosphate | cytosol | 2.7.8.5 | peg.116 | -
rxn10264: isohexadecanoyl-CDPdiacylglycerol:sn-glycerol-3-phosphate 3-phosphatidyltransferase | Glycerol-3-phosphate + CDP-1,2-diisohexadecanoylglycerol <=> CMP + Diisohexadecanoylphosphatidylglycerophosphate | cytosol | 2.7.8.5 | peg.116 | -
rxn10206: anteisoheptadecanoyl-glycerol-3-phosphate O-acyltransferase | Glycerol-3-phosphate + fa12coa => CoA + 1-anteisoheptadecanoyl-sn-glycerol 3-phosphate | cytosol | 2.3.1.15 | peg.253 and peg.383 | -
rxn10215: anteisoheptadecanoyl-1-acylglycerol-3-phosphate O-acyltransferase | fa12coa + 1-anteisoheptadecanoyl-sn-glycerol 3-phosphate => CoA + 1,2-dianteisoheptadecanoyl-sn-glycerol 3-phosphate | cytosol | 2.3.1.51 | peg.217 | -
rxn10221: anteisoheptadecanoyl-phosphatidate cytidylyltransferase | CTP + 1,2-dianteisoheptadecanoyl-sn-glycerol 3-phosphate <=> PPi + CDP-1,2-dianteisoheptadecanoylglycerol | cytosol | 2.7.7.41 | peg.450 | -
rxn10260: anteisoheptadecanoyl-CDPdiacylglycerol:sn-glycerol-3-phosphate 3-phosphatidyltransferase | Glycerol-3-phosphate + CDP-1,2-dianteisoheptadecanoylglycerol <=> CMP + Dianteisoheptadecanoylphosphatidylglycerophosphate | cytosol | 2.7.8.5 | peg.116 | -
rxn08547: glycerol-3-phosphate acyltransferase (C14:0) | Glycerol-3-phosphate + Myristoyl-ACP => ACP + 1-tetradecanoyl-sn-glycerol 3-phosphate | cytosol | 2.3.1.15 | peg.253 and peg.383 | -
rxn10210: isohexadecanoyl-glycerol-3-phosphate O-acyltransferase | Glycerol-3-phosphate + fa6coa => CoA + 1-isohexadecanoyl-sn-glycerol 3-phosphate | cytosol | 2.3.1.15 | peg.253 and peg.383 | -
rxn10219: isohexadecanoyl-1-acylglycerol-3-phosphate O-acyltransferase | fa6coa + 1-isohexadecanoyl-sn-glycerol 3-phosphate => CoA + 1,2-diisohexadecanoyl-sn-glycerol 3-phosphate | cytosol | 2.3.1.51 | peg.217 | -
rxn10225: isohexadecanoyl-phosphatidate cytidylyltransferase | CTP + 1,2-diisohexadecanoyl-sn-glycerol 3-phosphate <=> PPi + CDP-1,2-diisohexadecanoylglycerol | cytosol | 2.7.7.41 | peg.450 | -
rxn05294: DNA synthesis | 0.884 dATP + 0.6692 dGTP + 0.6684 dCTP + 0.8807 TTP <=> 3.1023 PPi + DNA | cytosol | - | (peg.1 and peg.10 and peg.124 and peg.205 and peg.206 and peg.256 and peg.260 and peg.268 and peg.3 and peg.31 and peg.4 and peg.433 and peg.434 and peg.483 and peg.7 and peg.93) or (peg.1 and peg.10 and peg.124 and peg.205 and peg.206 and peg.256 and peg.260 and peg.268 and peg.3 and peg.31 and peg.4 and peg.433 and peg.434 and peg.483 and peg.7 and peg.93) or (peg.1 and peg.124 and peg.205 and peg.206 and peg.256 and peg.260 and peg.268 and peg.3 and peg.31 and peg.4 and peg.433 and peg.434 and peg.483 and peg.7 and peg.93) or (peg.1 and peg.124 and peg.205 and peg.206 and peg.256 and peg.260 and peg.268 and peg.3 and peg.31 and peg.4 and peg.433 and peg.434 and peg.483 and peg.7 and peg.93) | -
rxn04132 | H2O + 5-Hydroxyisourate => CO2 + (R)-Allantoin | cytosol | - | none (spontaneous) | -
rxn04133 | H2O + 5-Hydroxyisourate => CO2 + Allantoin | cytosol | - | none (spontaneous) | -
rxn10197: TECA4S | H2O + 30 UDP-glucose + 30 UDP-N-acetyl-D-galactosamine <=> 30 UDP + 30 UMP + tcam | cytosol | - | INITIALGAPFILLING | -
rxn00137: Adenosine 3',5'-bisphosphate 3'(2')-phosphohydrolase | H2O + Adenosine 3-5-bisphosphate => Phosphate + AMP + H+ | cytosol | 3.1.3.7 | GAPFILLING | -

Genes: peg.450, peg.130, peg.116, peg.217, peg.175, peg.335, peg.407, peg.253, peg.383, peg.126, peg.349, peg.387, peg.174, peg.109, peg.143, peg.180, peg.255, peg.304, peg.353, peg.354, peg.458, peg.478, peg.100, peg.101, peg.102, peg.115, peg.128, peg.138, peg.153, peg.154, peg.155, peg.156, peg.157, peg.158, peg.159, peg.160, peg.161, peg.162, peg.163, peg.164, peg.165, peg.166, peg.167, peg.168, peg.169, peg.170, peg.171, peg.172, peg.177, peg.178, peg.179, peg.181, peg.196, peg.197, peg.199, peg.200, peg.21, peg.214, peg.238, peg.240, peg.259, peg.264, peg.274, peg.291, peg.301, peg.320, peg.336, peg.345, peg.35, peg.358, peg.36, peg.375, peg.376, peg.377, peg.378, peg.380, peg.390, peg.393, peg.431, peg.432, peg.438, peg.440, peg.457, peg.459, peg.468, peg.475, peg.479, peg.5, peg.56, peg.72, peg.84, peg.86, peg.89, peg.90, peg.92, peg.94, peg.95, peg.302, peg.401, peg.1, peg.10, peg.124, peg.205, peg.206, peg.256, peg.260, peg.268, peg.3, peg.31, peg.4, peg.433, peg.434, peg.483, peg.7, peg.93, INITIALGAPFILLING, GAPFILLING